KBase model GCF_000833025.1: Sulfur metabolism
Organism: Myroides profundi
3 reactions and 3 genes.
The model file names no subsystems; reactions are grouped by the subsystem or pathway that their identifiers have in BiGG, VMH, KEGG or MetaCyc, so a group may be only a fragment of its pathway.

1. AMP,sulfite:thioredoxin-disulfide oxidoreductase(adenosine-5'-phosphosulfate-forming) (rxn05256_c0), EC 1.8.4.10
   APS + trdrd -> AMP + H+ + Sulfite + trdox  (cytosol)
   Genes: MPR_RS09330
   KEGG R07176

2. hydrogen-sulfide:NADP+ oxidoreductase (rxn00623_c0), EC 1.8.1.2, 1.8.2.2
   3 H2O + 3 NADP + H2S <-> 3 NADPH + 3 H+ + Sulfite  (cytosol)
   Genes: MPR_RS09295 and MPR_RS09300
   KEGG R00858

3. adenosine 3',5'-bisphosphate,sulfite:oxidized-thioredoxin oxidoreductase (3'-phosphoadenosine-5'-phosphosulfate -forming) (rxn05239_c0), EC 1.8.4.8
   3-phosphoadenylylsulfate + trdrd -> Adenosine 3-5-bisphosphate + H+ + Sulfite + trdox  (cytosol)
   Genes: MPR_RS09330
   KEGG R02021

Genes: MPR_RS09330, MPR_RS09295, MPR_RS09300